One subsystem of Roseibacterium-elongatum (paromita98/RECONSTRUCTION-OF-GENOME-SCALE-METABOLIC-MODEL), a genome-scale metabolic model of Roseicyclus elongatus: 3 reactions and 2 genes.

reaction | equation | compartment | EC | gene rule | PMID
Uroporphyrinogen-III carboxy-lyase | 4 H+ + UroporphyrinogenIII => 4 CO2 + CoproporphyrinogenIII | cytosol | 4.1.1.37 | NZ_CP004372_1_606819_607844 | -
Uroporphyrinogen I carboxy-lyase | 4 H+ + UroporphyrinogenI => 4 CO2 + CoproporphyrinogenI | cytosol | 4.1.1.37 | NZ_CP004372_1_606819_607844 | -
coproporphyrin ferrochelatase | Fe2+ + Coproporphyrin III => 2 H+ + Fe-coproporphyrin III | cytosol | 4.99.1.9 | NZ_CP004372_1_942178_943185 | -

Genes: NZ_CP004372_1_606819_607844, NZ_CP004372_1_942178_943185

Subsystem: heme b biosynthesis IV (Gram-positive bacteria)